Aromatic Compounds Degradation, B Ketoadipate pathway in Acinetobacter radioresistens DSM 6976 NBRC 102413 CIP 103788
Subsystem of EMBL GEMs Acinetobacter radioresistens DSM 6976 NBRC 102413 CIP 103788, a genome-scale metabolic model of Acinetobacter radioresistens DSM 6976 NBRC 102413 CIP 103788. It holds 8 reactions and 13 genes.
The model file names no subsystems; reactions are grouped by the subsystem or pathway that their identifiers have in BiGG, VMH, KEGG or MetaCyc, so a group may be only a fragment of its pathway.

- H+ + NADH + O2 + Benzoate -> NAD+ + Cis-1,2-Dihydroxycyclohexa-3,5-diene-1-carboxylate in the cytosol. Benzoate 1,2-dioxygenase (EC 1.14.12.10), encoded by (WP_005026176.1 and WP_005026178.1) or (WP_005026174.1 and WP_005026176.1 and WP_005026178.1).
- NAD+ + Cis-1,2-Dihydroxycyclohexa-3,5-diene-1-carboxylate -> CO2 + NADH + Catechol in the cytosol. 1,2-dihydrodihydroxybenzoate dehydrogenase (EC 1.3.1.25), encoded by WP_005026180.1.
- O2 + Catechol -> 2 H+ + Cis,cis-Muconate in the cytosol. Catechol 1,2-dioxygenase; (EC 1.13.11.1), encoded by WP_005026172.1 or WP_005026437.1.
- H+ + Cis,cis-Muconate <-> Mucolactone in the cytosol. Muconate cycloisomerase (EC 5.5.1.1), encoded by WP_005020053.1.
- Mucolactone <-> 5-Oxo-4,5-dihydrofuran-2-acetate in the cytosol. Mucolactone isomerase (EC 5.3.3.4), encoded by catC [WP_005020051_1].
- H2O + 5-Oxo-4,5-dihydrofuran-2-acetate -> H+ + 3-Oxoadipate in the cytosol. 3-oxoadipate enol-lactone hydrolase (EC 3.1.1.24), encoded by WP_005026189.1.
- Succinyl-CoA + 3-Oxoadipate -> 3-Oxoadipyl-CoA + Succinate in the cytosol. 3-oxoadipate CoA-transferase (EC 2.8.3.6), encoded by WP_005020035.1 and WP_005026184.1.
- H+ + NADH + O2 + Vanillate -> Formaldehyde + H2O + NAD+ + 3,4-Dihydroxybenzoate in the cytosol. Vanillateoxygen oxidoreductase  demethylating (EC 1.14.13.82), encoded by WP_005025159.1 and WP_005026431.1.